One subsystem of KBase model GCF_000317615.1, a genome-scale metabolic model of Dactylococcopsis salina PCC 8305: 11 reactions and 7 genes.
The model file names no subsystems; reactions are grouped by the subsystem or pathway that their identifiers have in BiGG, VMH, KEGG or MetaCyc, so a group may be only a fragment of its pathway.

1. ATP:pantothenate 4'-phosphotransferase, EC 2.7.1.33
   ATP + PAN ⇌ ADP + H+ + 4-phosphopantothenate  (cytosol)
   Genes: DACSA_RS03090
   KEGG R03018

2. (R)-4'-Phosphopantothenate:L-cysteine ligase, EC 6.3.2.5
   CTP + L-Cysteine + 4-phosphopantothenate → PPi + CMP + 2 H+ + (R)-4'-Phosphopantothenoyl-L-cysteine  (cytosol)
   Genes: DACSA_RS05170
   KEGG R04231

3. N-[(R)-4'-Phosphopantothenoyl]-L-cysteine carboxy-lyase, EC 4.1.1.36
   H+ + (R)-4'-Phosphopantothenoyl-L-cysteine → CO2 + Phosphopantetheine  (cytosol)
   Genes: DACSA_RS05170
   KEGG R03269

4. ATP:pantetheine-4'-phosphate adenylyltransferase, EC 2.7.7.3
   ATP + Phosphopantetheine ⇌ PPi + Dephospho-CoA  (cytosol)
   Genes: DACSA_RS04695
   KEGG R03035

5. ATP:dephospho-CoA 3'-phosphotransferase, EC 2.7.1.24
   ATP + Dephospho-CoA → ADP + CoA + H+  (cytosol)
   Genes: DACSA_RS15255
   KEGG R00130

6. (R)-4'-Phosphopantothenate:L-cysteine ligase, EC 6.3.2.5, 6.3.2.51
   ATP + L-Cysteine + 4-phosphopantothenate → PPi + AMP + 2 H+ + (R)-4'-Phosphopantothenoyl-L-cysteine  (cytosol)
   Genes: DACSA_RS05170
   KEGG R04230

7. (R)-Pantoate:NADP+ 2-oxidoreductase, EC 1.1.1.169
   NADP + Pantoate ⇌ NADPH + H+ + 2-Dehydropantoate  (cytosol)
   Genes: DACSA_RS00300
   KEGG R02472

8. 5,10-Methylenetetrahydrofolate:3-methyl-2-oxobutanoate hydroxymethyltransferase, EC 2.1.2.11
   H2O + 3-Methyl-2-oxobutanoate + 5-10-Methylenetetrahydrofolate ⇌ Tetrahydrofolate + 2-Dehydropantoate  (cytosol)
   Genes: DACSA_RS01120
   KEGG R01226

9. 2,3-Dihydroxy-3-methylbutanoate:NADP+ oxidoreductase (isomerizing), EC 1.1.1.86
   NADPH + H+ + ALCTT ⇌ NADP + 2,3-Dihydroxy-isovalerate  (cytosol)
   Genes: DACSA_RS00300
   KEGG R03051

10. 2,3-Dihydroxy-3-methylbutanoate hydro-lyase, EC 4.2.1.9
   2,3-Dihydroxy-isovalerate → H2O + 3-Methyl-2-oxobutanoate  (cytosol)
   Genes: DACSA_RS06540
   KEGG R01209

11. CoA:apo-[acyl-carrier-protein] pantetheinephosphotransferase, EC 2.7.8.-, 2.7.8.7
   CoA + apo-ACP → Adenosine 3-5-bisphosphate + ACP  (cytosol)
   KEGG R01625

Genes: DACSA_RS05170, DACSA_RS06540, DACSA_RS15255, DACSA_RS04695, DACSA_RS03090, DACSA_RS00300, DACSA_RS01120

Subsystem: Pantothenate and CoA biosynthesis